One subsystem of pair5_40-250GAP (csiro/PLUM), a genome-scale metabolic model of Pseudomonas aeruginosa PAO1: 6 reactions and 3 genes.
The model file names no subsystems; reactions are grouped by the subsystem or pathway that their identifiers have in BiGG, VMH, KEGG or MetaCyc, so a group may be only a fragment of its pathway.

- 3-Phospho-D-glycerate + Nicotinamide adenine dinucleotide => 3-Phosphohydroxypyruvate + H+ + Nicotinamide adenine dinucleotide - reduced in the cytosol. phosphoglycerate dehydrogenase (EC 1.1.1.95), no gene assigned.
- 3-Phosphohydroxypyruvate + L-Glutamate => 2-Oxoglutarate + O-Phospho-L-serine in the cytosol. phosphoserine transaminase (EC 2.6.1.52), no gene assigned.
- H2O + O-Phospho-L-serine => Phosphate + L-Serine in the cytosol. phosphoserine phosphatase (L-serine) (EC 3.1.3.3), no gene assigned.
- L-Serine => Ammonium + Pyruvate in the cytosol. L-serine deaminase (EC 4.3.1.15, 4.3.1.17, 4.3.1.19), encoded by sdaA [PA2443] or sdaB [PA5379].
- D-Serine => Ammonium + Pyruvate in the cytosol. D-serine deaminase (EC 4.3.1.18), encoded by dsdA [PA3357].
- Nicotinamide adenine dinucleotide + L-Threonine => L-2-Amino-3-oxobutanoate + H+ + Nicotinamide adenine dinucleotide - reduced in the cytosol. L-threonine dehydrogenase (w/ AOBUTDs) (EC 1.1.1.103), no gene assigned.

Genes: dsdA, sdaA, sdaB

Subsystem: Glycine and Serine Metabolism